One subsystem of iFLAV (SBGlab/iFLAV), a genome-scale metabolic model of Pseudomonas putida KT2440: 3 reactions and 5 genes.
The model file names no subsystems; reactions are grouped by the subsystem or pathway that their identifiers have in BiGG, VMH, KEGG or MetaCyc, so a group may be only a fragment of its pathway.

reaction | equation | compartment | EC | gene rule | PMID
pyruvate carboxylase | ATP + Bicarbonate + Pyruvate => ADP + H + Oxaloacetate + Phosphate | cytosol | 6.4.1.1 | PP_5347 and PP_5346 | -
Pyruvate dehydrogenase dihydrolipoamide dehydrogenase reversible | Dihydrolipoamide + NAD+ <=> H + Lipoamide + Nicotinamide adenine dinucleotide reduced | cytosol | 1.8.1, 1.8.1.4 | PP_5366 or PP_4187 | -
oxoglutarate dehydrogenase lipoamide | 2_Oxoglutarate + H + Lipoamide <=> CO2 + S_Succinyldihydrolipoamide | cytosol | 1.2.4.2 | PP_4189 | -

Genes: PP_4189, PP_5347, PP_5346, PP_5366, PP_4187

Subsystem: TCA cycle